A KEGG organism pathway
Organism: Burkholderia pseudomallei 668 (Prokaryotes > Bacteria > Betaproteobacteria > Burkholderia) (part 1 of 3)
Projected from a reference pathway through KEGG orthologs, so not all of it need apply to this organism.

Reaction sequence 1
(1) beta-D-Glucose 6-phosphate <=> D-Glucono-1,5-lactone 6-phosphate. beta-D-Glucose 6-phosphate + NADP+ <=> D-Glucono-1,5-lactone 6-phosphate + NADPH + H+ (R02736, EC 1.1.1.363, 1.1.1.49). Catalysed by glucose-6-phosphate 1-dehydrogenase: zwf (BURPS668_2999). Alternatively: beta-D-Glucose 6-phosphate + NAD+ <=> D-Glucono-1,5-lactone 6-phosphate + NADH + H+ (R10907, EC 1.1.1.363). Catalysed by glucose-6-phosphate 1-dehydrogenase: zwf.
(2) D-Glucono-1,5-lactone 6-phosphate <=> 6-Phospho-D-gluconate. D-Glucono-1,5-lactone 6-phosphate + H2O <=> 6-Phospho-D-gluconate (R02035, EC 3.1.1.31). Catalysed by 6-phosphogluconolactonase: pgl (BURPS668_3000); 6-phosphogluconolactonase: BURPS668_1183.
(3) 6-Phospho-D-gluconate <=> D-Ribulose 5-phosphate. 6-Phospho-D-gluconate + NADP+ <=> D-Ribulose 5-phosphate + CO2 + NADPH + H+ (R01528, EC 1.1.1.44). Catalysed by 6-phosphogluconate dehydrogenase: gnd (BURPS668_A2515). Alternatively: 6-Phospho-D-gluconate + NAD+ <=> D-Ribulose 5-phosphate + CO2 + NADH + H+ (R10221, EC 1.1.1.343). Catalysed by 6-phosphogluconate dehydrogenase: gnd.
(4) D-Ribulose 5-phosphate <=> D-Xylulose 5-phosphate (R01529, EC 5.1.3.1). Catalysed by ribulose-phosphate 3-epimerase: rpe (BURPS668_3554).
(5) From the product of step 3: D-Ribulose 5-phosphate <=> D-Ribose 5-phosphate. D-Ribose 5-phosphate <=> D-Ribulose 5-phosphate (R01056, EC 5.3.1.6). Catalysed by ribose 5-phosphate isomerase A: rpiA (BURPS668_1803); ribose 5-phosphate isomerase B: rpiB (BURPS668_A0454).
(6) D-Ribose 5-phosphate + D-Xylulose 5-phosphate <=> Sedoheptulose 7-phosphate + D-Glyceraldehyde 3-phosphate. Sedoheptulose 7-phosphate + D-Glyceraldehyde 3-phosphate <=> D-Ribose 5-phosphate + D-Xylulose 5-phosphate (R01641, EC 2.2.1.1). Catalysed by transketolase: BURPS668_2515, BURPS668_2516, tkt (BURPS668_3431).
(7) Sedoheptulose 7-phosphate + D-Glyceraldehyde 3-phosphate <=> D-Erythrose 4-phosphate + D-Fructose 6-phosphate (R08575, EC 2.2.1.2). Catalysed by transaldolase: tal (BURPS668_1166).
(8) D-Erythrose 4-phosphate + D-Xylulose 5-phosphate <=> D-Fructose 6-phosphate + D-Glyceraldehyde 3-phosphate. D-Fructose 6-phosphate + D-Glyceraldehyde 3-phosphate <=> D-Erythrose 4-phosphate + D-Xylulose 5-phosphate (R01067, EC 2.2.1.1). Catalysed by transketolase: BURPS668_2515, BURPS668_2516, tkt.
(9) D-Fructose 6-phosphate <=> alpha-D-Glucose 6-phosphate. alpha-D-Glucose 6-phosphate <=> D-Fructose 6-phosphate (R13199, EC 5.3.1.9). Catalysed by glucose-6-phosphate isomerase: pgi (BURPS668_2308).
(10) alpha-D-Glucose 6-phosphate <=> beta-D-Glucose 6-phosphate (R02739, EC 5.3.1.9). Catalysed by glucose-6-phosphate isomerase: pgi.

Reaction sequence 2
(1) Benzoate <=> (1R,6S)-1,6-Dihydroxycyclohexa-2,4-diene-1-carboxylate. Benzoate + NADH + H+ + Oxygen <=> (1R,6S)-1,6-Dihydroxycyclohexa-2,4-diene-1-carboxylate + NAD+ (R05621, EC 1.14.12.10). Catalysed by benzoate/toluate 1,2-dioxygenase subunit alpha: benA (BURPS668_A2725); benzoate/toluate 1,2-dioxygenase subunit beta: benB (BURPS668_A2726); benzoate/toluate 1,2-dioxygenase reductase component: benC (BURPS668_A2727).
(2) (1R,6S)-1,6-Dihydroxycyclohexa-2,4-diene-1-carboxylate <=> Catechol. (1R,6S)-1,6-Dihydroxycyclohexa-2,4-diene-1-carboxylate + NAD+ <=> Catechol + NADH + CO2 + H+ (R00813, EC 1.3.1.25). Catalysed by dihydroxycyclohexadiene carboxylate dehydrogenase: benD (BURPS668_A2728).
(3) New starting compound: Toluate <=> cis-1,2-Dihydroxy-4-methylcyclohexa-3,5-diene-1-carboxylate. Toluate + Oxygen + NADH + H+ <=> cis-1,2-Dihydroxy-4-methylcyclohexa-3,5-diene-1-carboxylate + NAD+ (R05290, EC 1.14.12.-). Catalysed by benzoate/toluate 1,2-dioxygenase subunit alpha: benA; benzoate/toluate 1,2-dioxygenase subunit beta: benB; benzoate/toluate 1,2-dioxygenase reductase component: benC.
(4) cis-1,2-Dihydroxy-4-methylcyclohexa-3,5-diene-1-carboxylate <=> 4-Methylcatechol. cis-1,2-Dihydroxy-4-methylcyclohexa-3,5-diene-1-carboxylate + NAD+ <=> 4-Methylcatechol + CO2 + NADH + H+ (R05292, EC 1.3.1.67). Catalysed by dihydroxycyclohexadiene carboxylate dehydrogenase: benD.
(5) New starting compound: o-Toluate <=> 1,2-Dihydroxy-6-methylcyclohexa-3,5-dienecarboxylate. o-Toluate + Oxygen + NADH + H+ <=> 1,2-Dihydroxy-6-methylcyclohexa-3,5-dienecarboxylate + NAD+ (R05428, EC 1.14.12.-). Catalysed by benzoate/toluate 1,2-dioxygenase subunit alpha: benA; benzoate/toluate 1,2-dioxygenase subunit beta: benB; benzoate/toluate 1,2-dioxygenase reductase component: benC.
(6) 1,2-Dihydroxy-6-methylcyclohexa-3,5-dienecarboxylate <=> 2,3-Dihydroxytoluene. 1,2-Dihydroxy-6-methylcyclohexa-3,5-dienecarboxylate + NAD+ <=> 2,3-Dihydroxytoluene + NADH + CO2 + H+ (R05314, EC 1.3.1.68). Catalysed by dihydroxycyclohexadiene carboxylate dehydrogenase: benD.
(7) New starting compound: m-Methylbenzoate <=> 1,6-Dihydroxy-5-methylcyclohexa-2,4-dienecarboxylate. m-Methylbenzoate + NADH + Oxygen + H+ <=> 1,6-Dihydroxy-5-methylcyclohexa-2,4-dienecarboxylate + NAD+ (R05665, EC 1.14.12.-). Catalysed by benzoate/toluate 1,2-dioxygenase subunit alpha: benA; benzoate/toluate 1,2-dioxygenase subunit beta: benB; benzoate/toluate 1,2-dioxygenase reductase component: benC.
(8) 1,6-Dihydroxy-5-methylcyclohexa-2,4-dienecarboxylate <=> 2,3-Dihydroxytoluene. 1,6-Dihydroxy-5-methylcyclohexa-2,4-dienecarboxylate + NAD+ <=> 2,3-Dihydroxytoluene + CO2 + NADH + H+ (R05309, EC 1.3.1.-). Catalysed by dihydroxycyclohexadiene carboxylate dehydrogenase: benD.

Reaction sequence 3
(1) Oxaloacetate + Propanoyl-CoA <=> 2-Methylcitrate. 2-Methylcitrate + CoA <=> Propanoyl-CoA + Oxaloacetate + H2O (R00931, EC 2.3.3.5). Catalysed by 2-methylcitrate synthase: prpC (BURPS668_A0383).
(2) 2-Methylcitrate <=> 2-Methyl-trans-aconitate. 2-Methylcitrate <=> 2-Methyl-trans-aconitate + H2O (R11263, EC 4.2.1.117). Catalysed by 2-methylcitrate dehydratase (2-methyl-trans-aconitate forming): acnD (BURPS668_A0384).
(3) 2-Methyl-trans-aconitate <=> (Z)-But-2-ene-1,2,3-tricarboxylate (R11264, EC 5.3.3.-). Catalysed by 2-methylaconitate isomerase: prpF (BURPS668_A0385).
  Alternative to steps 2-3: 2-Methylcitrate <=> (Z)-But-2-ene-1,2,3-tricarboxylate. 2-Methylcitrate <=> (Z)-But-2-ene-1,2,3-tricarboxylate + H2O (R04424, EC 4.2.1.79). Catalysed by 2-methylcitrate dehydratase: prpD (BURPS668_A2477), BURPS668_A3042.
(4) (Z)-But-2-ene-1,2,3-tricarboxylate <=> (2S,3R)-3-Hydroxybutane-1,2,3-tricarboxylate. (2S,3R)-3-Hydroxybutane-1,2,3-tricarboxylate <=> (Z)-But-2-ene-1,2,3-tricarboxylate + H2O (R04425, EC 4.2.1.99). Catalysed by aconitate hydratase A / 2-methylisocitrate dehydratase: acnA (BURPS668_A2478).
(5) (2S,3R)-3-Hydroxybutane-1,2,3-tricarboxylate <=> Succinate. (2S,3R)-3-Hydroxybutane-1,2,3-tricarboxylate <=> Pyruvate + Succinate (R00409, EC 4.1.3.30). Catalysed by isocitrate/methylisocitrate lyase: aceA (BURPS668_2470); methylisocitrate lyase: prpB (BURPS668_A0382).
(6) Succinate <=> Fumarate. Quinone + Succinate <=> Hydroquinone + Fumarate (R02164, EC 1.3.5.1). Catalysed by succinate dehydrogenase flavoprotein subunit: sdhA (BURPS668_A2470); succinate dehydrogenase iron-sulfur subunit: sdhB (BURPS668_A2469), BURPS668_A3178; succinate dehydrogenase cytochrome b subunit: sdhC (BURPS668_A2472); succinate dehydrogenase membrane anchor subunit: sdhD (BURPS668_A2471).
(7) Fumarate <=> (S)-Malate. (S)-Malate <=> Fumarate + H2O (R01082, EC 4.2.1.2). Catalysed by fumarate hydratase, class I: BURPS668_A0624; fumarate hydratase, class II: fumC (BURPS668_2826).
(8) (S)-Malate <=> Oxaloacetate. (S)-Malate + NAD+ <=> Oxaloacetate + NADH + H+ (R00342, EC 1.1.1.37). Catalysed by malate dehydrogenase: BURPS668_A2474.

Reaction sequence 4
(1) 3,4-Dihydroxyphenylacetate <=> 2-Hydroxy-5-carboxymethylmuconate semialdehyde. 3,4-Dihydroxyphenylacetate + Oxygen <=> 2-Hydroxy-5-carboxymethylmuconate semialdehyde (R03303, EC 1.13.11.15). Catalysed by 3,4-dihydroxyphenylacetate 2,3-dioxygenase: hpaD (BURPS668_A1026).
(2) 2-Hydroxy-5-carboxymethylmuconate semialdehyde <=> 5-Carboxymethyl-2-hydroxymuconate. 2-Hydroxy-5-carboxymethylmuconate semialdehyde + NAD+ + H2O <=> 5-Carboxymethyl-2-hydroxymuconate + NADH + H+ (R04418, EC 1.2.1.60). Catalysed by 5-carboxymethyl-2-hydroxymuconic-semialdehyde dehydrogenase: hpaE (BURPS668_A1025).
(3) 5-Carboxymethyl-2-hydroxymuconate <=> 5-Carboxy-2-oxohept-3-enedioate (R04379, EC 5.3.3.10). Catalysed by 5-carboxymethyl-2-hydroxymuconate isomerase: hpaF (BURPS668_A1027).
(4) 5-Carboxy-2-oxohept-3-enedioate <=> 2-Hydroxyhepta-2,4-dienedioate. 5-Carboxy-2-oxohept-3-enedioate <=> 2-Hydroxyhepta-2,4-dienedioate + CO2 (R04380, EC 4.1.1.68). Catalysed by 5-oxopent-3-ene-1,2,5-tricarboxylate decarboxylase / 2-hydroxyhepta-2,4-diene-1,7-dioate isomerase: BURPS668_A1023, BURPS668_A1024.
(5) 2-Hydroxyhepta-2,4-dienedioate <=> 2-Oxohept-3-enedioate. 2-Oxohept-3-enedioate <=> 2-Hydroxyhepta-2,4-dienedioate (R04134, EC 5.3.3.-). Catalysed by 5-oxopent-3-ene-1,2,5-tricarboxylate decarboxylase / 2-hydroxyhepta-2,4-diene-1,7-dioate isomerase: BURPS668_A1023, BURPS668_A1024.

Reaction sequence 5
(1) beta-D-Glucose 6-phosphate <=> D-Glucono-1,5-lactone 6-phosphate. Reaction R02736 (zwf), as in step 1 of reaction sequence 1.
(2) D-Glucono-1,5-lactone 6-phosphate <=> 6-Phospho-D-gluconate. Reaction R02035 (pgl, BURPS668_1183), as in step 2 of reaction sequence 1.
(3) 6-Phospho-D-gluconate <=> 2-Dehydro-3-deoxy-6-phospho-D-gluconate. 6-Phospho-D-gluconate <=> 2-Dehydro-3-deoxy-6-phospho-D-gluconate + H2O (R02036, EC 4.2.1.12). Catalysed by phosphogluconate dehydratase: edd (BURPS668_3407).
(4) 2-Dehydro-3-deoxy-6-phospho-D-gluconate <=> D-Glyceraldehyde 3-phosphate + Pyruvate (R05605, EC 4.1.2.14). Catalysed by 2-dehydro-3-deoxyphosphogluconate aldolase / (4S)-4-hydroxy-2-oxoglutarate aldolase: eda (BURPS668_3406).

Reaction sequence 6
(1) Sulfate <=> Adenylyl sulfate. ATP + Sulfate <=> Diphosphate + Adenylyl sulfate (R00529, EC 2.7.7.4). Catalysed by sulfate adenylyltransferase subunit 1: cysN (BURPS668_1010); sulfate adenylyltransferase subunit 2: cysD (BURPS668_1009), cysD (BURPS668_2510), cysD (BURPS668_A1702).
(2) Adenylyl sulfate <=> 3'-Phosphoadenylyl sulfate. ATP + Adenylyl sulfate <=> ADP + 3'-Phosphoadenylyl sulfate (R00509, EC 2.7.1.25). Catalysed by adenylylsulfate kinase: cysC (BURPS668_2526), cysC (BURPS668_2676), cysC (BURPS668_A2763).
(3) 3'-Phosphoadenylyl sulfate <=> Sulfite. Thioredoxin + 3'-Phosphoadenylyl sulfate <=> Thioredoxin disulfide + Sulfite + Adenosine 3',5'-bisphosphate (R02021, EC 1.8.4.8). Catalysed by phosphoadenosine phosphosulfate reductase: BURPS668_1008.
(4) Sulfite <=> Hydrogen sulfide. Hydrogen sulfide + 3 NADP+ + 3 H2O <=> Sulfite + 3 NADPH + 3 H+ (R00858, EC 1.8.1.2). Catalysed by sulfite reductase (NADPH) flavoprotein alpha-component: narB (BURPS668_A1752), BURPS668_A2078; sulfite reductase (NADPH) hemoprotein beta-component: BURPS668_1006, BURPS668_1435.

Reaction sequence 7
(1) Catechol <=> cis,cis-Muconate. Catechol + Oxygen <=> cis,cis-Muconate (R00817, EC 1.13.11.1). Catalysed by catechol 1,2-dioxygenase: catA (BURPS668_A2711).
(2) cis,cis-Muconate <=> (S)-5-Oxo-2,5-dihydrofuran-2-acetate (R06989, EC 5.5.1.1). Catalysed by muconate cycloisomerase: catB (BURPS668_A2710).
(3) (S)-5-Oxo-2,5-dihydrofuran-2-acetate <=> 2-Oxo-2,3-dihydrofuran-5-acetate (R06990, EC 5.3.3.4). Catalysed by muconolactone D-isomerase: catC (BURPS668_A2712).
(4) 2-Oxo-2,3-dihydrofuran-5-acetate <=> 3-Oxoadipate. 2-Oxo-2,3-dihydrofuran-5-acetate + H2O <=> 3-Oxoadipate (R02991, EC 3.1.1.24). Catalysed by 3-oxoadipate enol-lactonase: pcaD (BURPS668_A0070).

Reaction sequence 8
(1) Nitrate <=> Nitrite. Nitrite + Acceptor + H2O <=> Nitrate + Reduced acceptor (R00798, EC 1.7.99.-). Catalysed by nitrate reductase / nitrite oxidoreductase, alpha subunit: narG (BURPS668_2625), narG (BURPS668_A1630); nitrate reductase / nitrite oxidoreductase, beta subunit: narH (BURPS668_2626), narH (BURPS668_A1629); assimilatory nitrate reductase catalytic subunit: narB (BURPS668_0556); nitrate reductase gamma subunit: narI (BURPS668_2628), narI (BURPS668_A1627).
(2) Nitrite <=> Ammonia. Ammonia + 3 NAD+ + 2 H2O <=> Nitrite + 3 NADH + 3 H+ (R00787, EC 1.7.1.15, 1.7.1.4). Catalysed by nitrite reductase (NADH) large subunit: nirB (BURPS668_A1754); nitrite reductase (NADH) small subunit: nirD (BURPS668_A1753); nitrite reductase [NAD(P)H] small subunit: nirD (BURPS668_0557); nitrite reductase [NAD(P)H] large subunit: nirB (BURPS668_0558). Alternatively: Ammonia + 3 NADP+ + 2 H2O <=> Nitrite + 3 NADPH + 3 H+ (R00789, EC 1.7.1.4). Catalysed by nitrite reductase [NAD(P)H] small subunit: nirD; nitrite reductase [NAD(P)H] large subunit: nirB.

Reaction sequence 9
(1) Anthranilate <=> Catechol. Anthranilate + Oxygen + NADH + H+ <=> Catechol + Ammonia + CO2 + NAD+ (R00823, EC 1.14.12.1). Catalysed by anthranilate 1,2-dioxygenase large subunit: BURPS668_A2707; anthranilate 1,2-dioxygenase small subunit: BURPS668_A2706; anthranilate 1,2-dioxygenase ferredoxin component: BURPS668_A2705; anthranilate 1,2-dioxygenase ferredoxin reductase component: BURPS668_A2704. Alternatively: Anthranilate + Oxygen + NADPH + H+ <=> Catechol + Ammonia + CO2 + NADP+ (R00825, EC 1.14.12.1). Catalysed by anthranilate 1,2-dioxygenase large subunit: BURPS668_A2707; anthranilate 1,2-dioxygenase small subunit: BURPS668_A2706; anthranilate 1,2-dioxygenase ferredoxin component: BURPS668_A2705; anthranilate 1,2-dioxygenase ferredoxin reductase component: BURPS668_A2704.

Reaction sequence 10
(1) Acetyl-CoA <=> Acetyl phosphate. Acetyl-CoA + Orthophosphate <=> CoA + Acetyl phosphate (R00230, EC 2.3.1.8). Catalysed by phosphate acetyltransferase: BURPS668_A2798.
(2) Acetyl phosphate <=> Acetate. ATP + Acetate <=> ADP + Acetyl phosphate (R00315, EC 2.7.2.1). Catalysed by acetate kinase: ackA (BURPS668_A2799).

Reaction sequence 11 (genes listed for only part of it)
(1) CO2 + D-Ribulose 1,5-bisphosphate <=> 3-Phospho-D-glycerate. Reaction R00024. No gene is listed for this step.
(2) 3-Phospho-D-glycerate <=> 3-Phospho-D-glyceroyl phosphate. ATP + 3-Phospho-D-glycerate <=> ADP + 3-Phospho-D-glyceroyl phosphate (R01512, EC 2.7.2.3). Catalysed by phosphoglycerate kinase: pgk (BURPS668_0833).
(3) 3-Phospho-D-glyceroyl phosphate <=> D-Glyceraldehyde 3-phosphate. D-Glyceraldehyde 3-phosphate + Orthophosphate + NAD+ <=> 3-Phospho-D-glyceroyl phosphate + NADH + H+ (R01061, EC 1.2.1.12). Catalysed by glyceraldehyde 3-phosphate dehydrogenase (phosphorylating): gap (BURPS668_3430).
(4) D-Glyceraldehyde 3-phosphate <=> Glycerone phosphate (R01015, EC 5.3.1.1). Catalysed by triosephosphate isomerase (TIM): tpiA (BURPS668_1287).
(5) D-Glyceraldehyde 3-phosphate + Glycerone phosphate <=> D-Fructose 1,6-bisphosphate. D-Fructose 1,6-bisphosphate <=> Glycerone phosphate + D-Glyceraldehyde 3-phosphate (R01068, EC 4.1.2.13). Catalysed by fructose-bisphosphate aldolase, class II: fba (BURPS668_0836).
(6) D-Fructose 1,6-bisphosphate <=> D-Fructose 6-phosphate. D-Fructose 1,6-bisphosphate + H2O <=> D-Fructose 6-phosphate + Orthophosphate (R00762, EC 3.1.3.11). Catalysed by fructose-1,6-bisphosphatase I: fbp (BURPS668_2925).
(7) D-Fructose 6-phosphate + D-Glyceraldehyde 3-phosphate <=> D-Erythrose 4-phosphate + D-Xylulose 5-phosphate. Reaction R01067 (BURPS668_2515, BURPS668_2516, tkt), as in step 8 of reaction sequence 1.
(8) D-Erythrose 4-phosphate + Glycerone phosphate <=> Sedoheptulose 1,7-bisphosphate. Sedoheptulose 1,7-bisphosphate <=> Glycerone phosphate + D-Erythrose 4-phosphate (R01829, EC 4.1.2.13). Catalysed by fructose-bisphosphate aldolase, class II: fba.
(9) From the product of step 7: D-Erythrose 4-phosphate + D-Fructose 6-phosphate <=> Sedoheptulose 7-phosphate + D-Glyceraldehyde 3-phosphate. Reaction R08575 (tal), as in step 7 of reaction sequence 1.
(10) From the product of step 8: Sedoheptulose 1,7-bisphosphate <=> Sedoheptulose 7-phosphate. Reaction R01845. No gene is listed for this step.
(11) Sedoheptulose 7-phosphate + D-Glyceraldehyde 3-phosphate <=> D-Ribose 5-phosphate + D-Xylulose 5-phosphate. Reaction R01641 (BURPS668_2515, BURPS668_2516, tkt), as in step 6 of reaction sequence 1.
(12) D-Ribose 5-phosphate <=> D-Ribulose 5-phosphate. Reaction R01056 (rpiA, rpiB), as in step 5 of reaction sequence 1.
(13) From the product of step 11: D-Xylulose 5-phosphate <=> D-Ribulose 5-phosphate. Reaction R01529 (rpe), as in step 4 of reaction sequence 1.
(14) D-Ribulose 5-phosphate <=> D-Ribulose 1,5-bisphosphate. Reaction R01523. No gene is listed for this step.

Reaction sequence 12 (genes listed for only part of it)
(1) Acetyl-CoA <=> Pyruvate. Reaction R01196 or R10866. No gene is listed for this step.
(2) Pyruvate <=> Phosphoenolpyruvate. ATP + Pyruvate + H2O <=> AMP + Phosphoenolpyruvate + Orthophosphate (R00199, EC 2.7.9.2). Catalysed by pyruvate, water dikinase: ppsA (BURPS668_2415).
(3) Phosphoenolpyruvate <=> Oxaloacetate. Orthophosphate + Oxaloacetate <=> H2O + Phosphoenolpyruvate + CO2 (R00345, EC 4.1.1.31). Catalysed by phosphoenolpyruvate carboxylase: ppc (BURPS668_1069).
(4) Oxaloacetate <=> (S)-Malate. Reaction R00342 (BURPS668_A2474), as in step 8 of reaction sequence 3.
(5) (S)-Malate <=> Fumarate. Reaction R01082 (BURPS668_A0624, fumC), as in step 7 of reaction sequence 3.
(6) Fumarate <=> Succinate. Reaction R02164 (sdhA, sdhB, BURPS668_A3178, sdhC, sdhD), as in step 6 of reaction sequence 3.
(7) Succinate <=> Succinyl-CoA. ATP + Succinate + CoA <=> ADP + Orthophosphate + Succinyl-CoA (R00405, EC 6.2.1.5). Catalysed by succinyl-CoA synthetase alpha subunit: sucD (BURPS668_0814); succinyl-CoA synthetase beta subunit: sucC (BURPS668_0813).
(8) Succinyl-CoA <=> 2-Oxoglutarate. Reaction R01197. No gene is listed for this step.
(9) 2-Oxoglutarate <=> Isocitrate. Isocitrate + NADP+ <=> 2-Oxoglutarate + CO2 + NADPH + H+ (R00267, EC 1.1.1.42). Catalysed by isocitrate dehydrogenase: icd (BURPS668_0956).
(10) Isocitrate <=> cis-Aconitate. Isocitrate <=> cis-Aconitate + H2O (R01900, EC 4.2.1.3). Catalysed by aconitate hydratase: acnA.
(11) cis-Aconitate <=> Citrate. Citrate <=> cis-Aconitate + H2O (R01325, EC 4.2.1.3). Catalysed by aconitate hydratase: acnA.
(12) Citrate <=> (3S)-Citryl-CoA. Reaction R01322. No gene is listed for this step.
(13) (3S)-Citryl-CoA <=> Oxaloacetate + Acetyl-CoA. Reaction R00354. No gene is listed for this step.

Reaction sequence 13 (genes listed for only part of it)
(1) Phenylacetic acid <=> Phenylacetyl-CoA. ATP + Phenylacetic acid + CoA <=> AMP + Diphosphate + Phenylacetyl-CoA (R02539, EC 6.2.1.30). Catalysed by phenylacetate-CoA ligase: paaF (BURPS668_3550).
(2) Phenylacetyl-CoA <=> 2-(1,2-Epoxy-1,2-dihydrophenyl)acetyl-CoA. Phenylacetyl-CoA + Oxygen + NADPH + H+ <=> 2-(1,2-Epoxy-1,2-dihydrophenyl)acetyl-CoA + H2O + NADP+ (R09838, EC 1.14.13.149). Catalysed by ring-1,2-phenylacetyl-CoA epoxidase subunit PaaA: paaG (BURPS668_3775); ring-1,2-phenylacetyl-CoA epoxidase subunit PaaB: paaH (BURPS668_3776); ring-1,2-phenylacetyl-CoA epoxidase subunit PaaC: paaI (BURPS668_3777); ring-1,2-phenylacetyl-CoA epoxidase subunit PaaD: paaJ (BURPS668_3778); ring-1,2-phenylacetyl-CoA epoxidase subunit PaaE: paaK (BURPS668_3779).
(3) 2-(1,2-Epoxy-1,2-dihydrophenyl)acetyl-CoA <=> 2-Oxepin-2(3H)-ylideneacetyl-CoA (R09837, EC 5.3.3.18). Catalysed by 2-(1,2-epoxy-1,2-dihydrophenyl)acetyl-CoA isomerase: paaB (BURPS668_3548).
(4) 2-Oxepin-2(3H)-ylideneacetyl-CoA <=> 3-Oxo-5,6-dehydrosuberyl-CoA semialdehyde. Reaction R09836. No gene is listed for this step.
(5) 3-Oxo-5,6-dehydrosuberyl-CoA semialdehyde <=> 3-Oxo-5,6-dehydrosuberyl-CoA. Reaction R09820. No gene is listed for this step.
(6) 3-Oxo-5,6-dehydrosuberyl-CoA <=> 5-Carboxy-2-pentenoyl-CoA. 3-Oxo-5,6-dehydrosuberyl-CoA + CoA <=> 5-Carboxy-2-pentenoyl-CoA + Acetyl-CoA (R09839, EC 2.3.1.223). Catalysed by 2-(1,2-epoxy-1,2-dihydrophenyl)acetyl-CoA isomerase: paaB.
(7) 5-Carboxy-2-pentenoyl-CoA <=> (3S)-3-Hydroxyadipyl-CoA. 5-Carboxy-2-pentenoyl-CoA + H2O <=> (3S)-3-Hydroxyadipyl-CoA (R06942, EC 4.2.1.17). Catalysed by enoyl-CoA hydratase: BURPS668_3544; 3-hydroxyacyl-CoA dehydrogenase / enoyl-CoA hydratase / 3-hydroxybutyryl-CoA epimerase: BURPS668_0075.
(8) (3S)-3-Hydroxyadipyl-CoA <=> 3-Oxoadipyl-CoA. (3S)-3-Hydroxyadipyl-CoA + NAD+ <=> 3-Oxoadipyl-CoA + NADH + H+ (R06941, EC 1.1.1.35). Catalysed by 3-hydroxyacyl-CoA dehydrogenase / enoyl-CoA hydratase / 3-hydroxybutyryl-CoA epimerase: BURPS668_0075.
(9) 3-Oxoadipyl-CoA <=> Succinyl-CoA. Succinyl-CoA + Acetyl-CoA <=> CoA + 3-Oxoadipyl-CoA (R00829, EC 2.3.1.16, 2.3.1.174). Catalysed by acetyl-CoA acyltransferase: BURPS668_0682; 3-oxoadipyl-CoA thiolase: pcaF (BURPS668_3547), pcaF (BURPS668_A0482).

Reaction sequence 14
(1) Nitrate <=> Nitrite. Reaction R00798 (narG, narH, narB, narI), as in step 1 of reaction sequence 8.
(2) Nitrite <=> Nitric oxide. Nitric oxide + H2O + Ferricytochrome c <=> Nitrite + Ferrocytochrome c + H+ (R00783, EC 1.7.2.1). Catalysed by nitrite reductase (NO-forming): BURPS668_A2061, nirK (BURPS668_A2107). Alternatively: Nitric oxide + H2O + Oxidized azurin <=> Nitrite + Reduced azurin + H+ (R00785, EC 1.7.2.1). Catalysed by nitrite reductase (NO-forming): BURPS668_A2061, nirK.
(3) Nitric oxide <=> Nitrous oxide. 2 Nitric oxide + 2 Ferrocytochrome c + 2 H+ <=> Nitrous oxide + 2 Ferricytochrome c + H2O (R00294, EC 1.7.2.5). Catalysed by nitric oxide reductase subunit B: BURPS668_2680, BURPS668_A2060.
(4) Nitrous oxide <=> Nitrogen. Nitrogen + 2 Ferricytochrome c + H2O <=> Nitrous oxide + 2 Ferrocytochrome c + 2 H+ (R02804, EC 1.7.2.4). Catalysed by nitrous-oxide reductase: nosZ (BURPS668_2060).

Reaction sequence 15 (genes listed for only part of it)
(1) L-Aspartate <=> 4-Phospho-L-aspartate. ATP + L-Aspartate <=> ADP + 4-Phospho-L-aspartate (R00480, EC 2.7.2.4). Catalysed by aspartate kinase: BURPS668_2540.
(2) 4-Phospho-L-aspartate <=> L-Aspartate 4-semialdehyde. L-Aspartate 4-semialdehyde + Orthophosphate + NADP+ <=> 4-Phospho-L-aspartate + NADPH + H+ (R02291, EC 1.2.1.11). Catalysed by aspartate-semialdehyde dehydrogenase: asd (BURPS668_A2449).
(3) L-Aspartate 4-semialdehyde <=> L-2,4-Diaminobutanoate. L-Glutamate + L-Aspartate 4-semialdehyde <=> 2-Oxoglutarate + L-2,4-Diaminobutanoate (R06977, EC 2.6.1.76). Catalysed by diaminobutyrate-2-oxoglutarate transaminase: dat (BURPS668_0514), BURPS668_A2296.
(4) L-2,4-Diaminobutanoate <=> N(gamma)-Acetyldiaminobutyrate. Reaction R06978. No gene is listed for this step.
(5) N(gamma)-Acetyldiaminobutyrate <=> Ectoine. Reaction R06979. No gene is listed for this step.

Reaction sequence 16 (genes listed for only part of it)
(1) S,S-Dimethyl-beta-propiothetin <=> 3-(Methylthio)propanoate. Reaction R10333. No gene is listed for this step.
(2) 3-(Methylthio)propanoate <=> 3-(Methylthio)propanoyl-CoA. ATP + 3-(Methylthio)propanoate + CoA <=> AMP + Diphosphate + 3-(Methylthio)propanoyl-CoA (R10820, EC 6.2.1.44). Catalysed by 3-(methylthio)propionyl---CoA ligase: BURPS668_2296, BURPS668_A1076.
(3) 3-(Methylthio)propanoyl-CoA <=> 3-(Methylthio)acryloyl-CoA. 3-(Methylthio)propanoyl-CoA + Acceptor <=> 3-(Methylthio)acryloyl-CoA + Reduced acceptor (R11130, EC 1.3.99.41). Catalysed by 3-(methylsulfanyl)propanoyl-CoA dehydrogenase: BURPS668_0680, BURPS668_2865.
(4) 3-(Methylthio)acryloyl-CoA <=> Methanethiol + Acetaldehyde. Reaction R10936. No gene is listed for this step.

Further reactions
  Acetyl-CoA <=> Malonyl-CoA. ATP + Acetyl-CoA + HCO3- <=> ADP + Orthophosphate + Malonyl-CoA (R00742, EC 6.4.1.2). Catalysed by acetyl-CoA carboxylase, biotin carboxylase subunit: accC_1 (BURPS668_3466), accC_2 (BURPS668_A0364); acetyl-CoA carboxylase carboxyl transferase subunit alpha: accA (BURPS668_2543); acetyl-CoA carboxylase carboxyl transferase subunit beta: accD (BURPS668_A2442); acetyl-CoA carboxylase biotin carboxyl carrier protein: accB (BURPS668_3465), BURPS668_A0365.
  3-Hydroxypropionyl-CoA <=> Propenoyl-CoA. 3-Hydroxypropionyl-CoA <=> Propenoyl-CoA + H2O (R03045, EC 4.2.1.17). Catalysed by enoyl-CoA hydratase: BURPS668_3544; 3-hydroxyacyl-CoA dehydrogenase / enoyl-CoA hydratase / 3-hydroxybutyryl-CoA epimerase: BURPS668_0075.
  Crotonoyl-CoA <=> (S)-3-Hydroxybutanoyl-CoA. (S)-3-Hydroxybutanoyl-CoA <=> Crotonoyl-CoA + H2O (R03026, EC 4.2.1.17). Catalysed by enoyl-CoA hydratase: BURPS668_3544; 3-hydroxyacyl-CoA dehydrogenase / enoyl-CoA hydratase / 3-hydroxybutyryl-CoA epimerase: BURPS668_0075.
  (S)-3-Hydroxybutanoyl-CoA <=> Acetoacetyl-CoA. (S)-3-Hydroxybutanoyl-CoA + NAD+ <=> Acetoacetyl-CoA + NADH + H+ (R01975, EC 1.1.1.35). Catalysed by 3-hydroxyacyl-CoA dehydrogenase / enoyl-CoA hydratase / 3-hydroxybutyryl-CoA epimerase: BURPS668_0075; 3-hydroxyacyl-CoA dehydrogenase: BURPS668_0450, BURPS668_0681, BURPS668_2294.
  Acetoacetyl-CoA <=> Acetyl-CoA. 2 Acetyl-CoA <=> CoA + Acetoacetyl-CoA (R00238, EC 2.3.1.16, 2.3.1.9). Catalysed by acetyl-CoA C-acetyltransferase: BURPS668_0074, BURPS668_0396, bktB (BURPS668_2160), phbA (BURPS668_2165), BURPS668_2292; acetyl-CoA acyltransferase: BURPS668_0682.
  2-Hydroxymuconate <=> gamma-Oxalocrotonate (R03966, EC 5.3.2.6). Catalysed by 4-oxalocrotonate tautomerase: BURPS668_A2571.
  4-Hydroxy-2-oxopentanoate <=> Pyruvate + Acetaldehyde. Acetaldehyde + Pyruvate <=> 4-Hydroxy-2-oxopentanoate (R00750, EC 4.1.3.39). Catalysed by 4-hydroxy 2-oxovalerate aldolase: mhpE (BURPS668_A2590).
  Acetaldehyde <=> Acetyl-CoA. Acetaldehyde + CoA + NAD+ <=> Acetyl-CoA + NADH + H+ (R00228, EC 1.2.1.10). Catalysed by acetaldehyde dehydrogenase: BURPS668_A2591.
  2-Hydroxy-5-methyl-cis,cis-muconate <=> 2-Oxo-5-methyl-cis-muconate (R05389, EC 5.3.2.6). Catalysed by 4-oxalocrotonate tautomerase: BURPS668_A2571.
  Acetoacetyl-CoA <=> (R)-3-Hydroxybutanoyl-CoA. (R)-3-Hydroxybutanoyl-CoA + NADP+ <=> Acetoacetyl-CoA + NADPH + H+ (R01977, EC 1.1.1.36). Catalysed by acetoacetyl-CoA reductase: phbB (BURPS668_2164), phbB (BURPS668_A2744).
  Oxaloacetate + Acetyl-CoA <=> Citrate. Citrate + CoA <=> Acetyl-CoA + H2O + Oxaloacetate (R00351, EC 2.3.3.1, 2.3.3.5). Catalysed by citrate synthase: BURPS668_0942, gltA (BURPS668_A2467); 2-methylcitrate synthase: prpC.
  Isocitrate <=> Oxalosuccinate. Isocitrate + NADP+ <=> Oxalosuccinate + NADPH + H+ (R01899, EC 1.1.1.42). Catalysed by isocitrate dehydrogenase: icd.
  Oxalosuccinate <=> 2-Oxoglutarate. Oxalosuccinate <=> 2-Oxoglutarate + CO2 (R00268, EC 1.1.1.42). Catalysed by isocitrate dehydrogenase: icd.
  2-Oxoglutarate <=> L-Glutamate. L-Glutamate + NADP+ + H2O <=> 2-Oxoglutarate + Ammonia + NADPH + H+ (R00248, EC 1.4.1.13, 1.4.1.3). Catalysed by glutamate dehydrogenase (NAD(P)+): BURPS668_3397; glutamate synthase (NADPH) large chain: gltB (BURPS668_3690); glutamate synthase (NADPH) small chain: gltD (BURPS668_3689).
  5-Oxopentanoate <=> Glutarate. 5-Oxopentanoate + NAD+ + H2O <=> Glutarate + NADH + H+ (R02401, EC 1.2.1.20). Catalysed by succinate-semialdehyde dehydrogenase / glutarate-semialdehyde dehydrogenase: BURPS668_A0492.
  Glutarate <=> Glutaryl-CoA. Glutarate + Succinyl-CoA <=> Glutaryl-CoA + Succinate (R13035, EC 2.8.3.-). Catalysed by glutaryl-CoA transferase: BURPS668_1635.
  Glutaryl-CoA <=> Crotonoyl-CoA. Glutaryl-CoA + Electron-transferring flavoprotein <=> Crotonoyl-CoA + Reduced electron-transferring flavoprotein + CO2 (R02488, EC 1.3.8.6). Catalysed by glutaryl-CoA dehydrogenase: BURPS668_3185.
  D-Lysine <=> 6-Amino-2-oxohexanoate (R13034). Catalysed by D-lysine oxidase: BURPS668_A0860.

The pathway described above: Microbial metabolism in diverse environments - Burkholderia pseudomallei 668
KEGG pathway bpd01120
Class: Pathway map
